One subsystem of Oscillatoria-nigro-viridis (paromita98/RECONSTRUCTION-OF-GENOME-SCALE-METABOLIC-MODEL), a genome-scale metabolic model of an organism or community that the file does not name: 5 reactions and 1 gene.

- H2O + Gluconolactone => H+ + GLCN in the cytosol. D-Glucono-1,5-lactone lactonohydrolase (EC 3.1.1.17, 3.1.1.18), encoded by NC_019729_1_1735844_1735017.
- H2O + L-Arabinono-1,5-lactone => H+ + L-Arabinonate in the cytosol. L-Arabinono-1,5-lactone lactonohydrolase (EC 3.1.1.17, 3.1.1.18), encoded by NC_019729_1_1735844_1735017.
- H2O + L-Gulonolactone <=> H+ + Gulonate in the cytosol. L-Gulono-1,4-lactone lactonohydrolase (EC 3.1.1.17, 3.1.1.18), encoded by NC_019729_1_1735844_1735017.
- H2O + 2-Oxepanone => H+ + 6-Hydroxyhexanoate in the cytosol. epsilon-Caprolactone lactonohydrolase (EC 3.1.1.17, 3.1.1.18), encoded by NC_019729_1_1735844_1735017.
- H2O + Dehydroascorbate => 2,3-Dioxo-L-gulonate in the cytosol. L-Dehydroascorbate lactonohydrolase (EC 3.1.1.17, 3.1.1.18), encoded by NC_019729_1_1735844_1735017.

Subsystem: L-ascorbate biosynthesis IV (animals, D-glucuronate pathway)